Cardiolipin Biosynthesis CL(8:0/10:0/i-17:0/a-25:0) (SMP0306742)

Organism: Mus musculus
Category: Metabolite Pathway / Metabolic

Description:
Cardiolipin (CL) is an important component of the inner mitochondrial membrane where it constitutes about 20% of the total lipid composition. It is essential for the optimal function of numerous enzymes that are involved in mitochondrial energy metabolism (Wikipedia). Cardiolipin biosynthesis occurs mainly in the mitochondria, but there also exists an alternative synthesis route for CDP-diacylglycerol that takes place in the endoplasmic reticulum. This second route may supplement this pathway. All membrane-localized enzymes are coloured dark green in the image. First, dihydroxyacetone phosphate (or glycerone phosphate) from glycolysis is used by the cytosolic enzyme glycerol-3-phosphate dehydrogenase [NAD(+)] to synthesize sn-glycerol 3-phosphate. Second, the mitochondrial outer membrane enzyme glycerol-3-phosphate acyltransferase esterifies an acyl-group to the sn-1 position of sn-glycerol 3-phosphate to form 1-acyl-sn-glycerol 3-phosphate (lysophosphatidic acid or LPA). Third, the enzyme 1-acyl-sn-glycerol-3-phosphate acyltransferase converts LPA into phosphatidic acid (PA or 1,2-diacyl-sn-glycerol 3-phosphate) by esterifying an acyl-group to the sn-2 position of the glycerol backbone. PA is then transferred to the inner mitochondrial membrane to continue cardiolipin synthesis. Fourth, magnesium-dependent phosphatidate cytidylyltransferase catalyzes the conversion of PA into CDP-diacylglycerol. Fifth, CDP-diacylglycerol--glycerol-3-phosphate 3-phosphatidyltransferase synthesizes phosphatidylglycerophosphate (PGP). Sixth, phosphatidylglycerophosphatase and protein-tyrosine phosphatase dephosphorylates PGP to form phosphatidylglycerol (PG). Last, cardiolipin synthase catalyzes the synthesis of cardiolipin by transferring a phosphatidyl group from a second CDP-diacylglycerol to PG. It requires a divalent metal cation cofactor.

References:
PMID 3027100, PMID 3755721, PMID 3015943, PMID 1721057, PMID 16682971, PMID 16141072